Lactobacillus taiwanensis DSM 21401 (Tjmoutinho/Lactobacillus): Amino sugar and nucleotide sugar metabolism
Organism: Lactobacillus taiwanensis DSM 21401
14 reactions and 12 genes.
The model file names no subsystems; reactions are grouped by the subsystem or pathway that their identifiers have in BiGG, VMH, KEGG or MetaCyc, so a group may be only a fragment of its pathway.

1. CDP-3,6-dideoxy-D-glucose 2-epimerase, EC 5.1.3.10
   CDPparatose <-> CDPtyvelose  (cytosol)
   Genes: 1423809_._3_._peg_._208

2. N-Acetyl-D-glucosamine-6-phosphate amidohydrolase, EC 3.5.1.25
   H2O + N-Acetyl-D-glucosamine 6-phosphate <-> Acetate + D-Glucosamine phosphate  (cytosol)
   Genes: 1423809_._3_._peg_._742

3. D-glucosamine-6-phosphate aminohydrolase (ketol isomerizing), EC 3.5.99.6
   H2O + D-Glucosamine phosphate -> NH3 + D-fructose-6-phosphate  (cytosol)
   Genes: 1423809_._3_._peg_._1856

4. D-Glucosamine 1-phosphate 1,6-phosphomutase, EC 5.4.2.10
   D-Glucosamine1-phosphate <-> D-Glucosamine phosphate  (cytosol)
   Genes: 1423809_._3_._peg_._1295

5. N-Acetyl-D-glucosamine 6-phosphate 2-epimerase, EC 5.1.3.9
   N-Acetyl-D-glucosamine 6-phosphate <-> N-Acetylmannosamine 6-phosphate  (cytosol)
   Genes: 1423809_._3_._peg_._1453

6. ATP:N-acyl-D-mannosamine 6-phosphotransferase, EC 2.7.1.60
   ATP + N-Acetyl-D-mannosamine <-> ADP + H+ + N-Acetylmannosamine 6-phosphate  (cytosol)
   Genes: 1423809_._3_._peg_._648

7. UDP-N-acetylmuramate:NADP+ oxidoreductase, EC 1.1.1.158, 1.3.1.98
   NADP + UDP-MurNAc <-> NADPH + H+ + UDP-N-acetylglucosamine enolpyruvate  (cytosol)
   Genes: 1423809_._3_._peg_._1302

8. Phosphoenolpyruvate:UDP-N-acetyl-D-glucosamine 1-carboxyvinyl-transferase, EC 2.5.1.7
   UDP-N-acetylglucosamine + Phosphoenolpyruvate <-> Phosphate + UDP-N-acetylglucosamine enolpyruvate  (cytosol)
   Genes: 1423809_._3_._peg_._619

9. Acetyl-CoA:D-glucosamine-1-phosphate N-acetyltransferase, EC 2.3.1.157
   Acetyl-CoA + D-Glucosamine1-phosphate -> CoA + H+ + N-Acetyl-D-glucosamine1-phosphate  (cytosol)
   Genes: 1423809_._3_._peg_._635 and 1423809_._3_._peg_._635

10. UTP:N-acetyl-alpha-D-glucosamine-1-phosphate uridylyltransferase, EC 2.7.7.23
   UTP + N-Acetyl-D-glucosamine1-phosphate <-> PPi + UDP-N-acetylglucosamine  (cytosol)
   Genes: 1423809_._3_._peg_._635 and 1423809_._3_._peg_._635

11. UDP-N-acetyl-D-glucosamine 2-epimerase, EC 3.2.1.183, 5.1.3.14
   H2O + UDP-N-acetylglucosamine -> UDP + N-Acetyl-D-mannosamine  (cytosol)
   Genes: 1423809_._3_._peg_._208

12. UDP-N-acetyl-D-glucosamine 4-epimerase, EC 5.1.3.2, 5.1.3.7
   UDP-N-acetylglucosamine <-> UDP-N-acetyl-D-galactosamine  (cytosol)
   Genes: 1423809_._3_._peg_._1337 or 1423809_._3_._peg_._1610

13. UDP-N-acetyl-D-glucosamine 2-epimerase, EC 5.1.3.14
   UDP-N-acetylglucosamine <-> UDP-N-acetyl-D-mannosamine  (cytosol)
   Genes: 1423809_._3_._peg_._208

14. ATP:D-galacturonate 1-phosphotransferase, EC 2.7.1.44
   ATP + D-Galacturonate <-> ADP + H+ + D-Galacturonate 1-phosphate  (cytosol)
   Genes: 1423809_._3_._peg_._259

Genes: 1423809_._3_._peg_._208, 1423809_._3_._peg_._1337, 1423809_._3_._peg_._1610, 1423809_._3_._peg_._742, 1423809_._3_._peg_._648, 1423809_._3_._peg_._1856, 1423809_._3_._peg_._1453, 1423809_._3_._peg_._1302, 1423809_._3_._peg_._619, 1423809_._3_._peg_._635, 1423809_._3_._peg_._259, 1423809_._3_._peg_._1295